Reactions with no subsystem in Clostridium botulinum Ba4 str 657
Subsystem of AGORA2 Clostridium botulinum Ba4 str 657, a genome-scale metabolic model of Clostridium botulinum Ba4 str 657, version 2.01. It holds 14 reactions and 20 genes.

1. ATP synthase (four protons for one ATP) (ATPS4), EC 3.6.3.14
   ADP [cytosol] + 4 H+ [extracellular space] + phosphate [cytosol] → ATP [cytosol] + H2O [cytosol] + 3 H+ [cytosol]
   Genes: unknown gene and CLJ_RS02360 and CLJ_RS02375 and unknown gene and CLJ_RS02340 and unknown gene and (WP_003356141.1 or CLJ_RS02380) and CLJ_RS02370 and CLJ_RS02365
   MetaNetX MNXR81785

2. flavin reductase (NAD) (FLVRx), EC 1.5.1.36, 1.5.1.41
   H+ + NADH + Riboflavin → NAD+ + Reduced riboflavin  (cytosol)
   Genes: CLJ_RS07350
   MetaNetX MNXR82867

3. hydrogen:ferredoxin oxidoreductase (HYD4), EC 1.12.7.2
   Reduced ferredoxin → Oxidized ferredoxin + Hydrogen  (cytosol)

4. hydrogenase (ubiquinone-8: 2 protons) (HYD1), EC 1.12.99.6
   Hydrogen [cytosol] + 2 H+ [cytosol] + Ubiquinone-8 [cytosol] → 2 H+ [extracellular space] + Ubiquinol-8 [cytosol]
   Genes: unknown genes and WP_012720560.1
   MetaNetX MNXR69266

5. NADH dehydrogenase (menaquinone-8 & 0 protons) (NADH10), EC 1.6.5.3
   H+ + Menaquinone 8 + NADH → Menaquinol 8 + NAD+  (cytosol)
   Genes: WP_003362479.1 or WP_012720853.1 or WP_003362478.1 or WP_012720743.1
   MetaNetX MNXR83428

6. NADH dehydrogenase (ubiquinone-8 ) (NADH5), EC 1.6.5.3
   H+ + NADH + Ubiquinone-8 → NAD+ + Ubiquinol-8  (cytosol)
   Genes: WP_003362479.1 or WP_003362478.1 or WP_012720853.1 or WP_012720743.1
   MetaNetX MNXR83430

7. NADH dehydrogenase (ubiquinone-8 & 3.5 protons) (NADH6), EC 1.6.5.3
   4.5 H+ [cytosol] + NADH [cytosol] + Ubiquinone-8 [cytosol] → 3.5 H+ [extracellular space] + NAD+ [cytosol] + Ubiquinol-8 [cytosol]
   Genes: WP_003360153.1
   MetaNetX MNXR83431

8. NADH dehydrogenase (menaquinone-8 & 2 protons) (NADH7), EC 1.6.5.3
   3 H+ [cytosol] + Menaquinone 8 [cytosol] + NADH [cytosol] → 2 H+ [extracellular space] + Menaquinol 8 [cytosol] + NAD+ [cytosol]
   Genes: WP_003360153.1
   MetaNetX MNXR69516

9. NADH dehydrogenase (demethylmenaquinone-8 & 2.8 protons) (NADH8), EC 1.6.5.3
   2-Demethylmenaquinone 8 [cytosol] + 3.8 H+ [cytosol] + NADH [cytosol] → 2-Demethylmenaquinol 8 [cytosol] + 2.8 H+ [extracellular space] + NAD+ [cytosol]
   Genes: WP_003360153.1
   MetaNetX MNXR69517

10. NADH dehydrogenase (demethylmenaquinone-8 & 0 protons) (NADH9), EC 1.6.5.3
   2-Demethylmenaquinone 8 + H+ + NADH → 2-Demethylmenaquinol 8 + NAD+  (cytosol)
   Genes: WP_012720743.1 or WP_012720853.1 or WP_003362478.1 or WP_003362479.1
   MetaNetX MNXR26765

11. nitrite Reductase (NADH) (NTRIR2x), EC 1.7.1.15
   5 H+ + 3 NADH + Nitrite → 2 H2O + 3 NAD+ + Ammonium  (cytosol)
   Genes: 515621.3.1674_52.peg or 515621.3.1675_49.peg
   MetaNetX MNXR83471

12. Nitrite reductase (NADP) (NTRIR2y), EC 1.7.1.4
   5 H+ + 3 NADPH + Nitrite → 2 H2O + 3 NADP+ + Ammonium  (cytosol)
   Genes: 515621.3.1674_52.peg or 515621.3.1675_49.peg
   MetaNetX MNXR83472

13. sn-glycerol 3-phosphate:quinone oxidoreductase (SNG3PQOR)
   Glycerol 3-phosphate + Chinone ⇌ Dihydroxyacetone phosphate + Hydroquinone  (cytosol)
   Genes: CLJ_RS13250 or CLJ_RS06870 or WP_012721065.1 or CLJ_RS01535

14. bio1
   0.0030965 10-Formyltetrahydrofolate + 0.0030965 2-Demethylmenaquinone 8 + 0.0030965 5-Methyltetrahydrofolate + 0.0030965 acyl carrier protein + 0.025011 Peptidoglycan polymer (n subunits) + 0.0030965 Adenosylcobalamin + 0.42793 L-alanine + 0.0030965 S-Adenosyl-L-methionine + 0.2467 L-arginine + 0.20083 L-asparagine + 0.20083 L-aspartate + 40.1102 ATP + 0.0030965 calcium(2+) + 0.0030965 Chloride + 0.010648 cardiolipin (tetraoctadecanoyl, n-C18:0) + 0.010648 cardiolipin (14-methyl-hexadecanoyl, anteiso-C17) + 0.010648 cardiolipin (15-methyl-hexadecanoyl, iso-C17) + 0.0030965 CoA + 0.0030965 Co2+ + 0.084104 CTP + 0.0030965 Cu2+ + 0.076147 L-cysteine + 0.023075 dATP + 0.0089736 dCTP + 0.0089736 dGTP + DNA replication + 0.023075 dTTP + 0.0030965 FAD + 0.0030965 Fe2+ + 0.0030965 Fe3+ + 0.21909 L-glutamine + 0.21909 L-glutamate + 0.50987 Glycine + 0.001806 glycerol teichoic acid (n=45), linked, unsubstituted + 0.001806 glycerol teichoic acid (n=45), linked, D-ala substituted + 0.001806 glycerol teichoic acid (n=45), linked, glucose substituted + 0.0030965 Reduced glutathione + 0.13541 GTP + 35.5403 H2O + 0.079264 L-histidine + 0.2418 L-isoleucine + 0.0030965 potassium + 0.37539 L-leucine + 0.28544 L-lysine + 0.1278 L-methionine + 0.0030965 magnesium + 0.0030965 Mn2+ + 0.0030965 Menaquinone 8 + 0.0030965 NAD+ + 0.0030965 NADP+ + 0.010648 phosphatidylethanolamine (dioctadecanoyl, n-C18:0) + 0.010648 Phosphatidylethanolamine (14-methyl-hexadecanoyl, anteiso-C17) + 0.010648 Phosphatidylethanolamine (15-methyl-hexadecanoyl, iso-C17) + 0.010648 Phosphatidylglycerol (dioctadecanoyl, n-C18:0) + 0.010648 Phosphatidylglycerol (14-methyl-hexadecanoyl, anteiso-C17) + 0.010648 Phosphatidylglycerol (15-methyl-hexadecanoyl, iso-C17) + 0.15452 L-phenylalanine + 0.0030965 Protoheme + 0.18435 L-proline + Protein biosynthesis + 0.0030965 Putrescine + 0.0030965 Pyridoxal 5-phosphate + 0.0030965 Ubiquinone-8 + 0.0030965 Riboflavin + RNA transcription + 0.17946 L-serine + 0.0030965 Siroheme + 0.0030965 sulfate + 0.0030965 Spermidine + 0.001885 minor teichoic acid (acetylgalactosamine glucose phosphate, n=30) + 0.0030965 5,6,7,8-Tetrahydrofolate + 0.0030965 Thiamine diphosphate + 0.21107 L-threonine + 0.047202 L-tryptophan + 0.12068 L-tyrosine + 0.025011 Undecaprenyl diphosphate + 0.001806 UDP-D-glucuronate + 0.090832 UTP + 0.35223 L-valine + 0.0030965 Zinc → 0.025011 Peptidoglycan polymer (n-1 subunits) + 40 ADP + 0.0030965 apoprotein + Produced biomass + 0.0030965 Cobinamide + 0.0030965 5,6-Dimethylbenzimidazole + 40 H+ + 39.9969 phosphate + 0.48462 Diphosphate  (cytosol)